AGORA2 Streptococcus pneumoniae GA13430: Pyruvate metabolism
Organism: Streptococcus pneumoniae GA13430
15 reactions and 18 genes.

reaction | equation | compartment | EC | gene rule | PMID
acetaldehyde dehydrogenase (acetylating) | Acetaldehyde + CoA + NAD+ <-> Acetyl-CoA + H+ + NADH | cytosol | 1.2.1.10 | CN23_RS12825 | -
Acetyl-CoA:carbon-dioxide ligase (ADP-forming) | Acetyl-CoA + Carboxybiotin-carboxyl-carrier protein -> Holocarboxylase (biotin covalent bound to Lys residue of apoC) + Malonyl-CoA | cytosol | 6.4.1.2 | CN23_RS05075 and CN23_RS05070 | -
phosphotransacetylase | Acetyl-CoA + phosphate <-> Acetyl phosphate + CoA | cytosol | 2.3.1.8 | CN23_RS08140 | -
acetate kinase | Acetate + ATP <-> Acetyl phosphate + ADP | cytosol | 2.7.2.1 | CN23_RS12910 | -
alcohol dehydrogenase (glycerol) | D-Glyceraldehyde + H+ + NADH <-> Glycerol + NAD+ | cytosol | 1.1.1.1 | CN23_RS04505 or CN23_RS11785 or CN23_RS12825 | -
Lactaldehyde Dehydrogenase | H2O + (S)-lactaldehyde + NAD+ -> 2 H+ + L-lactate + NADH | cytosol | 1.2.1.22 | CN23_RS13600 | -
L-Lactate dehydrogenase, irreversible | 2 Ferricytochrome c + L-lactate -> 2 Ferrocytochrome C + 2 H+ + Pyruvate | cytosol | - | CN23_RS08595 | -
pyruvate formate lyase | CoA + Pyruvate -> Acetyl-CoA + Formate | cytosol | 2.3.1.54 | (CN23_RS05215 or CN23_RS04345) or (CN23_RS12490 or CN23_RS04315) | -
pyruvate oxidase | H+ + O2 + phosphate + Pyruvate -> Acetyl phosphate + CO2 + Hydrogen peroxide | cytosol | 1.2.3.3 | CN23_RS06280 | -
L-Lactate dehydrogenase (ubiquinone) | L-lactate + Ubiquinone-8 -> Pyruvate + Ubiquinol-8 | cytosol | 1.1.2.3 | CN23_RS08595 | -
L-Lactate dehydrogenase (menaquinone) | L-lactate + Menaquinone 8 -> Menaquinol 8 + Pyruvate | cytosol | 1.1.2.3 | CN23_RS08595 | -
phosphoenolpyruvate carboxylase, reversible | H+ + Oxaloacetate + phosphate <-> CO2 + H2O + Phosphoenolpyruvate | cytosol | 4.1.1.31 | CN23_RS07990 | -
Dihydroxyacetone phosphotransferase | glycerone + Phosphoenolpyruvate -> Dihydroxyacetone phosphate + Pyruvate | cytosol | 2.7.1.121 | CN23_RS08400 or CN23_RS08400 | -
Hydroxyacylglutathione Hydrolase | H2O + (R)-S-lactoylglutathionate(1-) -> Reduced glutathione + H+ + D-lactate | cytosol | 3.1.2.6 | CN23_RS10690 | -
Lactoylglutathione Lyase | Reduced glutathione + methylglyoxal -> (R)-S-lactoylglutathionate(1-) | cytosol | 4.4.1.5 | CN23_RS07495 | -